Fatty acid activation in an organism or community that the file does not name
Subsystem of SRR9206363.asm1 (Gibbons-Lab/2021_microbiome_course_data), a genome-scale metabolic model of an organism or community that the file does not name. It holds 7 reactions and 6 genes.
The model file names no subsystems; reactions are grouped by the subsystem or pathway that their identifiers have in BiGG, VMH, KEGG or MetaCyc, so a group may be only a fragment of its pathway.

- ATP + CoA + Hexadecanoate (n-C16:0) => AMP + Palmitoyl-CoA (n-C16:0CoA) + Diphosphate in the cytosol. Fatty acid  CoA ligase  hexadecanoate (EC 6.2.1.3), encoded by k141_101_297 or k141_107_350 or k141_23_256 or k141_23_333 or k141_50_6 or k141_82_143.
- ATP + CoA + Hexadecenoate (n-C16:1) => AMP + Hexadecenoyl-CoA (n-C16:1CoA) + Diphosphate in the cytosol. Fatty acid  CoA ligase  hexadecenoate, encoded by k141_101_297 or k141_107_350 or k141_23_256 or k141_23_333 or k141_50_6 or k141_82_143.
- ATP + CoA + Octadecanoate (n-C18:0) => AMP + Diphosphate + Stearoyl-CoA (n-C18:0CoA) in the cytosol. Fatty acid  CoA ligase  octadecanoate (EC 6.2.1.3), encoded by k141_101_297 or k141_107_350 or k141_23_256 or k141_23_333 or k141_50_6 or k141_82_143.
- ATP + CoA + Octadecenoate (n-C18:1) => AMP + Octadecenoyl-CoA (n-C18:1CoA) + Diphosphate in the cytosol. Fatty acid  CoA ligase  octadecenoate, encoded by k141_101_297 or k141_107_350 or k141_23_256 or k141_23_333 or k141_50_6 or k141_82_143.
- ATP + CoA + Vaccenic acid => AMP + Diphosphate + Vaccenyl coenzyme A in the cytosol. Fatty-acid--CoA ligase, encoded by k141_101_297 or k141_107_350 or k141_23_333.
- ATP + CoA + Linoleic acid (all cis C18:2) n-6 => AMP + Linoleic coenzyme A + Diphosphate in the cytosol. Linoleic acid:CoA ligase (AMP-forming) (EC 6.2.1.3), encoded by k141_101_297 or k141_107_350 or k141_23_256 or k141_23_333 or k141_50_6 or k141_82_143.
- ATP + CoA + Octanoate (n-C8:0) => AMP + Octanoyl-CoA (n-C8:0CoA) + Diphosphate in the cytosol. Fatty-acid--CoA ligase (octanoate) (EC 6.2.1.3), encoded by k141_101_297 or k141_107_350 or k141_23_256 or k141_23_333 or k141_50_6 or k141_82_143.

Genes: k141_101_297, k141_107_350, k141_23_256, k141_23_333, k141_50_6, k141_82_143